Organism: Saccharomyces cerevisiae S288C
Source: YMDB

## Reactions of these enzymes among the pathway's metabolites
1. PA(12:0/15:1(11Z)) + Hydrogen Ion + Cytidine triphosphate => Pyrophosphate + CDP-DG(12:0/15:1(11Z)); enzyme: Phosphatidate cytidylyltransferase (CDS1), Phosphatidate cytidylyltransferase, mitochondrial (TAM41)
2. CDP-DG(12:0/15:1(11Z)) + Glycerol 3-phosphate => PGP(16:0/16:0) + Hydrogen Ion + Cytidine monophosphate; enzyme: CDP-diacylglycerol--glycerol-3-phosphate 3-phosphatidyltransferase (PGS1)
3. PGP(16:0/16:0) + water => phosphate + PG(16:0/16:0); enzyme: Phosphatidylglycerophosphatase GEP4, mitochondrial (GEP4)
4. PG(16:0/16:0) + CDP-DG(15:1(9Z)/22:0) => Cytidine monophosphate + Hydrogen Ion + CL(12:0/15:1(11Z)/15:1(9Z)/22:0); enzyme: Cardiolipin synthase (CRD1)
5. CL(12:0/15:1(11Z)/15:1(9Z)/22:0) => 1-MLCL(0:0/16:0/16:0/16:0); enzyme: Cld1p (N1P9W4)
6. 2-MLCL(16:0/16:0/16:0/0:0) => CL(12:0/15:1(11Z)/15:1(9Z)/22:0); enzyme: Taz1p (N1NWI7)

## Proteins
Probable 1-acyl-sn-glycerol-3-phosphate acyltransferase (SLC1, YDL052C, P33333); Glycerol-3-phosphate O-acyltransferase 1 (GPT1, YBL011W, P32784); Glycerol-3-phosphate O-acyltransferase 2 (GPT2, YKR067W, P36148); Lysophospholipid acyltransferase (ALE1, YOR175C, Q08548); CDP-diacylglycerol--glycerol-3-phosphate 3-phosphatidyltransferase (PGS1, YCL004W, P25578); Phosphatidate cytidylyltransferase (CDS1, YBR029C, P38221); Cardiolipin synthase (CRD1, YDL142C, Q07560); Lipase 5 (TGL5, YOR081C, Q12043); Lipase 4 (TGL4, YKR089C, P36165); Phosphatidylglycerophosphatase GEP4, mitochondrial (GEP4, YHR100C, P38812); Taz1p (N1NWI7); Cld1p (N1P9W4); Mitochondrial distribution and morphology protein 35 (MDM35, YKL053C-A, O60200); Mitochondrial distribution and morphology protein 10 (MDM10, YAL010C, P18409); Maintenance of mitochondrial morphology protein 1 (MMM1, YLL006W, P41800); Mitochondrial distribution and morphology protein 34 (MDM34, YGL219C, P53083); Phosphatidate cytidylyltransferase, mitochondrial (TAM41, YGR046W, P53230); Protein UPS1, mitochondrial (UPS1, YLR193C, Q05776); Lysophosphatidic acid:oleoyl-CoA acyltransferase 1 (LOA1, YPR139C, Q06508); Mitochondrial distribution and morphology protein 12 (MDM12, YOL009C, Q92328)

## Metabolites
Coenzyme A; Glycerol 3-phosphate; Pyrophosphate; LPA(16:0/0:0); Cytidine triphosphate; Palmityl-CoA; Dihydroxyacetone phosphate; Cytidine monophosphate; NADPH; NADP; hexadec-2-enoyl-CoA; palmitoyl-CoA; hydron; water; phosphate; PA(16:0/16:1(9Z)); CL(12:0/15:1(11Z)/15:1(9Z)/22:0); 1-MLCL(0:0/16:0/16:0/16:0); 2-MLCL(16:0/16:0/16:0/0:0); CDP-DG(12:0/15:1(11Z)); CDP-DG(15:1(9Z)/22:0); PA(12:0/15:1(11Z)); PGP(16:0/16:0); PG(16:0/16:0); Glycerone phosphate

Pathway: Cardiolipin Biosynthesis CL(12:0/15:1(11Z)/15:1(9Z)/22:0) (PW006957)